A KEGG organism pathway
Organism: Polynucleobacter sp. SHI8 (Prokaryotes > Bacteria > Betaproteobacteria > Polynucleobacter)
Derived from the reference map by orthology, which does not show that the pathway is active here.
Only part of this genome's gene assignments is listed here.

## Genes
ppk (PSHI8_06920): polyphosphate kinase [K00937; EC 2.7.4.1]
pnp (PSHI8_06420): polyribonucleotide nucleotidyltransferase [K00962; EC 2.7.7.8]
pcnB (PSHI8_20320): poly(A) polymerase [K00970; EC 2.7.7.19]
eno (PSHI8_08940): enolase 1/2/3 [K01689; EC 4.2.1.11]
rho (PSHI8_09520): transcription termination factor Rho [K03628]
hfq (PSHI8_09860): host factor-I protein [K03666]
dnaK (PSHI8_20360): molecular chaperone DnaK [K04043]
groL (PSHI8_20740): chaperonin GroEL [K04077; EC 5.6.1.7]
rppH (PSHI8_02130): putative (di)nucleoside polyphosphate hydrolase [K08311; EC 3.6.1.-]
rhlE (PSHI8_05310): ATP-dependent RNA helicase RhlE [K11927; EC 5.6.2.7]
rnr (PSHI8_10020): ribonuclease R [K12573; EC 3.1.13.1]

Name of this pathway: RNA degradation - Polynucleobacter sp. SHI8
KEGG pathway poln03018
Class: Genetic Information Processing > Folding, sorting and degradation

The correct processing, quality control and turnover of cellular RNA molecules are critical to many aspects in the expression of genetic information. In eukaryotes, two major pathways of mRNA decay exist and both pathways are initiated by poly(A) shortening of the mRNA. In the 5' to 3' pathway, this is followed by decapping which then permits the 5' to 3' exonucleolytic degradation of transcripts. In the 3' to 5' pathway, the exosome, a large multisubunit complex, plays a key role. The exosome exists in archaeal cells, too. In bacteria, endoribonuclease E, a key enzyme involved in RNA decay and processing, organizes a protein complex called degradosome. RNase E or R interacts with the phosphate-dependent exoribonuclease polynucleotide phosphorylase, DEAD-box helicases, and additional factors in the RNA-degrading complex.
